universe_cyanobacteria (cdanielmachado/carveme): Tyrosine metabolism
Organism: an organism or community that the file does not name
7 reactions.
The model file names no subsystems; reactions are grouped by the subsystem or pathway that their identifiers have in BiGG, VMH, KEGG or MetaCyc, so a group may be only a fragment of its pathway.

1. 4 Hydroxyphenylpyruvateoxygen oxidoreductase (34HPPOR), EC 1.13.11.27
   3-(4-Hydroxyphenyl)pyruvate + O2 -> CO2 + Homogentisate  (cytosol)

2. Homogentisateoxygen 1 2 oxidoreductase  decyclizing (HGNTOR), EC 1.13.11.5
   Homogentisate + O2 -> 4 Maleylacetoacetate + H+  (cytosol)

3. Maleylacetoacetate isomerase (MACACI), EC 5.2.1.2
   4 Maleylacetoacetate -> 4 Fumarylacetoacetate  (cytosol)

4. Fumarylacetoacetase (FUMAC), EC 3.7.1.2
   4 Fumarylacetoacetate + H2O -> Acetoacetate + Fumarate + H+  (cytosol)

5. 3-Hydroxy-L-tyrosine carboxy-lyase (3HLYTCL), EC 4.1.1.28
   3,4-Dihydroxy-L-phenylalanine + H+ -> CO2 + Dopamine  (cytosol)

6. 2-hydroxyhepta-2,4-diene-1,7-dioate isomerase (HHDDI)
   2-Hydroxyhepta-2-4-dienedioate <-> 2-Oxohept-3-ene-1,7-dioate  (cytosol)

7. 2-oxo-hept-3-ene-1,7-dioate hydratase (OHEDH), EC 4.2.1.-
   2-Oxohept-3-ene-1,7-dioate + H2O -> 2,4-Dihydroxyhept-2-enedioate  (cytosol)